Histidine metabolism - Pseudomonas putida GB-1
KEGG pathway ppg00340
Organism: Pseudomonas putida GB-1 (Prokaryotes > Bacteria > other Gammaproteobacteria > Pseudomonas)
Derived from the reference map by orthology, which does not show that the pathway is active here.
Class: Metabolism > Amino acid metabolism

## Histidine biosynthesis, PRPP => histidine (module M00026, complete in this genome)
(1) 5-Phospho-alpha-D-ribose 1-diphosphate <=> 1-(5-Phospho-D-ribosyl)-ATP. 1-(5-Phospho-D-ribosyl)-ATP + Diphosphate <=> ATP + 5-Phospho-alpha-D-ribose 1-diphosphate (R01071, EC 2.4.2.17). Catalysed by ATP phosphoribosyltransferase: PputGB1_0972; ATP phosphoribosyltransferase regulatory subunit: PputGB1_4942.
(2) 1-(5-Phospho-D-ribosyl)-ATP => Phosphoribosyl-AMP. 1-(5-Phospho-D-ribosyl)-ATP + H2O <=> Phosphoribosyl-AMP + Diphosphate (R04035, EC 3.6.1.31). Catalysed by phosphoribosyl-ATP pyrophosphohydrolase: PputGB1_5065.
(3) Phosphoribosyl-AMP => 5-(5-Phospho-D-ribosylaminoformimino)-1-(5-phosphoribosyl)-imidazole-4-carboxamide. Phosphoribosyl-AMP + H2O <=> 5-(5-Phospho-D-ribosylaminoformimino)-1-(5-phosphoribosyl)-imidazole-4-carboxamide (R04037, EC 3.5.4.19). Catalysed by phosphoribosyl-AMP cyclohydrolase: PputGB1_5064.
(4) 5-(5-Phospho-D-ribosylaminoformimino)-1-(5-phosphoribosyl)-imidazole-4-carboxamide <=> N-(5'-Phospho-D-1'-ribulosylformimino)-5-amino-1-(5''-phospho-D-ribosyl)-4-imidazolecarboxamide (R04640, EC 5.3.1.16). Catalysed by phosphoribosylformimino-5-aminoimidazole carboxamide ribotide isomerase: PputGB1_0317.
(5) N-(5'-Phospho-D-1'-ribulosylformimino)-5-amino-1-(5''-phospho-D-ribosyl)-4-imidazolecarboxamide => D-erythro-1-(Imidazol-4-yl)glycerol 3-phosphate. N-(5'-Phospho-D-1'-ribulosylformimino)-5-amino-1-(5''-phospho-D-ribosyl)-4-imidazolecarboxamide + L-Glutamine <=> D-erythro-1-(Imidazol-4-yl)glycerol 3-phosphate + 1-(5'-Phosphoribosyl)-5-amino-4-imidazolecarboxamide + L-Glutamate (R04558, EC 4.3.2.10). Catalysed by imidazole glycerol-phosphate synthase subunit HisF: PputGB1_0318; imidazole glycerol-phosphate synthase subunit HisH: PputGB1_0315.
(6) D-erythro-1-(Imidazol-4-yl)glycerol 3-phosphate => 3-(Imidazol-4-yl)-2-oxopropyl phosphate. D-erythro-1-(Imidazol-4-yl)glycerol 3-phosphate <=> 3-(Imidazol-4-yl)-2-oxopropyl phosphate + H2O (R03457, EC 4.2.1.19). Catalysed by imidazoleglycerol-phosphate dehydratase: PputGB1_0314.
(7) 3-(Imidazol-4-yl)-2-oxopropyl phosphate <=> L-Histidinol phosphate. L-Histidinol phosphate + 2-Oxoglutarate <=> 3-(Imidazol-4-yl)-2-oxopropyl phosphate + L-Glutamate (R03243, EC 2.6.1.9). Catalysed by histidinol-phosphate aminotransferase: PputGB1_0974.
(8) L-Histidinol phosphate => L-Histidinol. L-Histidinol phosphate + H2O <=> L-Histidinol + Orthophosphate (R03013, EC 3.1.3.15). Catalysed by histidinol-phosphatase: PputGB1_2697.
(9) L-Histidinol => L-Histidinal. L-Histidinol + NAD+ <=> L-Histidinal + NADH + H+ (R03012, EC 1.1.1.23). Catalysed by histidinol dehydrogenase: PputGB1_0973.
(10) L-Histidinal => L-Histidine. L-Histidinal + H2O + NAD+ <=> L-Histidine + NADH + H+ (R01163, EC 1.1.1.23). Catalysed by histidinol dehydrogenase: PputGB1_0973.

## Histidine degradation, histidine => N-formiminoglutamate => glutamate (module M00045, complete in this genome)
(1) L-Histidine => Urocanate. L-Histidine <=> Urocanate + Ammonia (R01168, EC 4.3.1.3). Catalysed by histidine ammonia-lyase: PputGB1_5082.
(2) Urocanate => 4-Imidazolone-5-propanoate. 4-Imidazolone-5-propanoate <=> Urocanate + H2O (R02914, EC 4.2.1.49). Catalysed by urocanate hydratase: PputGB1_5083.
(3) 4-Imidazolone-5-propanoate => N-Formimino-L-glutamate. 4-Imidazolone-5-propanoate + H2O <=> N-Formimino-L-glutamate (R02288, EC 3.5.2.7). Catalysed by imidazolonepropionase: PputGB1_5080.
(4) N-Formimino-L-glutamate => N-Formyl-L-glutamate. N-Formimino-L-glutamate + H2O <=> N-Formyl-L-glutamate + Ammonia (R02286, EC 3.5.3.13). Catalysed by formimidoylglutamate deiminase: PputGB1_5086.
(5) N-Formyl-L-glutamate => L-Glutamate. N-Formyl-L-glutamate + H2O <=> Formate + L-Glutamate (R00525, EC 3.5.1.68). Catalysed by N-formylglutamate deformylase: PputGB1_5079.

## Further reactions
  Imidazole-4-acetaldehyde => Imidazole-4-acetate. Imidazole-4-acetaldehyde + NAD+ + H2O <=> Imidazole-4-acetate + NADH + H+ (R04065, EC 1.2.1.3). Catalysed by aldehyde dehydrogenase (NAD+): PputGB1_2186.
  N-Methylhistamine => Methylimidazole acetaldehyde. N-Methylhistamine + H2O + Oxygen <=> Methylimidazole acetaldehyde + Ammonia + Hydrogen peroxide (R04674, EC 1.4.3.4). Catalysed by monoamine oxidase: PputGB1_5032.

## Modules complete in this genome
  Histidine biosynthesis, PRPP => histidine (M00026)
  Histidine degradation, histidine => N-formiminoglutamate => glutamate (M00045)
